# Biosynthesis of various plant secondary metabolites - Actinoalloteichus sp. AHMU CJ021
KEGG pathway acta00999
Organism: Actinoalloteichus sp. AHMU CJ021 (Prokaryotes > Bacteria > Actinomycetota > Actinoalloteichus)
Projected from a reference pathway through KEGG orthologs, so not all of it need apply to this organism.
Only part of this genome's gene assignments is listed here.
Class: Metabolism > Biosynthesis of other secondary metabolites

## Reactions
- L-Methionine => S-Adenosyl-L-methionine. Orthophosphate + Diphosphate + S-Adenosyl-L-methionine <=> ATP + L-Methionine + H2O (R00177, EC 2.5.1.6). Catalysed by S-adenosylmethionine synthetase: C1701_03250.
- cis-beta-D-Glucosyl-2-hydroxycinnamate => cis-2-Hydroxycinnamate. cis-beta-D-Glucosyl-2-hydroxycinnamate + H2O <=> cis-2-Hydroxycinnamate + D-Glucose (R04998, EC 3.2.1.21). Catalysed by beta-glucosidase: C1701_17945, C1701_20965.
